One subsystem of 1715004.0 (lanl/friendlyNets), a genome-scale metabolic model of Clostridiales bacterium KLE1615: 3 reactions and 3 genes.
The model file names no subsystems; reactions are grouped by the subsystem or pathway that their identifiers have in BiGG, VMH, KEGG or MetaCyc, so a group may be only a fragment of its pathway.

reaction | equation | compartment | EC | gene rule | PMID
UDP-N-acetylmuramate:L-alanine ligase (ADP-forming) | UDP-MurNAc + ATP + L-Alanine => UDP-N-acetylmuramoyl-L-alanine + ADP + Phosphate + H+ | cytosol | 6.3.2.8 | WP_066561548.1 | -
UDP-N-acetylmuramoyl-L-alanine:D-glutamate ligase(ADP-forming) | ATP + D-Glutamate + UDP-N-acetylmuramoyl-L-alanine => ADP + Phosphate + H+ + UDP-N-acetylmuramoyl-L-alanyl-D-glutamate | cytosol | 6.3.2.9 | WP_066563265.1 | -
glutamate racemase | L-Glutamate <=> D-Glutamate | cytosol | 5.1.1.3 | WP_066561043.1 | -

Genes: WP_066561548.1, WP_066563265.1, WP_066561043.1

Subsystem: D-Glutamine and D-glutamate metabolism